One subsystem of AGORA 1.03 Providencia rettgeri DSM 1131, a genome-scale metabolic model of Providencia rettgeri DSM 1131: 16 reactions and 22 genes.

1. Formate Dehydrogenase, EC 1.2.1.2
   Formate + Nicotinamide adenine dinucleotide → carbon dioxide + Nicotinamide adenine dinucleotide - reduced  (cytosol)
   Genes: (521000.6.peg.1565 and 521000.6.peg.1566 and 521000.6.peg.1567 and 521000.6.peg.1568) or 521000.6.peg.1890 or (521000.6.peg.2916 and 521000.6.peg.2917 and 521000.6.peg.2918)

2. Glycolaldehyde Dehydrogenase, EC 1.2.1.21
   glycolaldehyde + Water + Nicotinamide adenine dinucleotide → glycolate + 2 proton + Nicotinamide adenine dinucleotide - reduced  (cytosol)

3. Glycolate dehydrogenase (NAD)
   glycolate + Nicotinamide adenine dinucleotide ⇌ glyoxylate + proton + Nicotinamide adenine dinucleotide - reduced  (cytosol)

4. glyoxalate carboligase, EC 4.1.1.47
   2 glyoxylate + proton → 2-Hydroxy-3-oxopropanoate + carbon dioxide  (cytosol)
   Genes: 521000.6.peg.579

5. hydroxypyruvate isomerase, EC 5.3.1.22
   3-hydroxypyruvate ⇌ 2-Hydroxy-3-oxopropanoate  (cytosol)
   Genes: 521000.6.peg.2678 or 521000.6.peg.580

6. tartronate semialdehyde reductase, EC 1.1.1, 1.1.1.60
   2-Hydroxy-3-oxopropanoate + proton + Nicotinamide adenine dinucleotide - reduced ⇌ D-glycerate + Nicotinamide adenine dinucleotide  (cytosol)
   Genes: 521000.6.peg.2675 or 521000.6.peg.581

7. (R,R)-tartrate carboxy-lyase (D-glycerate-forming)
   proton + L-tartrate ⇌ carbon dioxide + D-glycerate  (cytosol)
   Genes: (521000.6.peg.4274 and 521000.6.peg.4275) or (521000.6.peg.4274 and 521000.6.peg.4275)

8. tartronate semialdehyde reductase, NADP
   2-Hydroxy-3-oxopropanoate + proton + Nicotinamide adenine dinucleotide phosphate - reduced → D-glycerate + Nicotinamide adenine dinucleotide phosphate  (cytosol)
   Genes: 521000.6.peg.2675 or 521000.6.peg.581

9. Glyoxylate Oxidase
   glyoxylate + Water + Nicotinamide adenine dinucleotide → 2 proton + Nicotinamide adenine dinucleotide - reduced + oxalate(2-)  (cytosol)
   Genes: 521000.6.peg.1961 or 521000.6.peg.3389

10. Glyoxylate synthase, reversible
   Coenzyme A + proton + (S)-malate(2-) ⇌ Acetyl-CoA + glyoxylate + Water  (cytosol)
   Genes: 521000.6.peg.2

11. Glycolate dehydrogenase (NAD), EC 1.1.1.26, 1.1.1.29, 1.1.1.79
   glyoxylate + proton + Nicotinamide adenine dinucleotide - reduced → glycolate + Nicotinamide adenine dinucleotide  (cytosol)
   Genes: 521000.6.peg.1963 or (521000.6.peg.1963 and 521000.6.peg.3889)

12. Glycolate Dehydrogenase (NADP), EC 1.1.1.79
   glyoxylate + proton + Nicotinamide adenine dinucleotide phosphate - reduced → glycolate + Nicotinamide adenine dinucleotide phosphate  (cytosol)
   Genes: 521000.6.peg.1963 or (521000.6.peg.1963 and 521000.6.peg.3889)

13. lacaldehyde reductase (S-propane-1,2-diol forming), EC 1.1.1.77
   proton + (S)-lactaldehyde + Nicotinamide adenine dinucleotide - reduced ⇌ (S)-propane-1,2-diol + Nicotinamide adenine dinucleotide  (cytosol)
   Genes: 521000.6.peg.3792

14. Phosphoglycolate Phosphatase, EC 3.1.3.18
   2-phosphonatoglycolate(3-) + Water → glycolate + hydrogenphosphate  (cytosol)
   Genes: 521000.6.peg.1473

15. tartrate dehydrogenase, EC 1.1.1.93
   Nicotinamide adenine dinucleotide + L-tartrate ⇌ proton + Nicotinamide adenine dinucleotide - reduced + Oxaloglycolate  (cytosol)
   Genes: (521000.6.peg.4274 and 521000.6.peg.4275) or (521000.6.peg.4274 and 521000.6.peg.4275)

16. meso-Tartaric acid:NAD+ oxidoreductase, EC 1.1.1.93
   Nicotinamide adenine dinucleotide + meso-Tartrate ⇌ proton + Nicotinamide adenine dinucleotide - reduced + Oxaloglycolate  (cytosol)
   Genes: (521000.6.peg.4274 and 521000.6.peg.4275) or (521000.6.peg.4274 and 521000.6.peg.4275)

Genes: 521000.6.peg.1565, 521000.6.peg.1566, 521000.6.peg.1567, 521000.6.peg.1568, 521000.6.peg.1890, 521000.6.peg.2916, 521000.6.peg.2917, 521000.6.peg.2918, 521000.6.peg.579, 521000.6.peg.1961, 521000.6.peg.3389, 521000.6.peg.2, 521000.6.peg.1963, 521000.6.peg.3889, 521000.6.peg.2678, 521000.6.peg.580, 521000.6.peg.3792, 521000.6.peg.1473, 521000.6.peg.4274, 521000.6.peg.4275, 521000.6.peg.2675, 521000.6.peg.581

Subsystem: Glyoxylate and dicarboxylate metabolism